Gut microbiome atlas model msp_0208: genome-scale metabolic model of [Ruminococcus] sp. Marseille-P328 & Blautia sp. 2789STDY5608844 & sp. 2789STDY5608844 (metagenomic species pangenome msp_0208)
An automatically built model of a metagenomic species pangenome from the Human Gut Microbiome Atlas. It has no gene rules.

The model has 1679 reactions, 1620 metabolites and 0 genes. Metabolites by compartment: cytosol 1472, boundary 147, extracellularC 1.
The model file names no subsystems; reactions are grouped by the subsystem or pathway that their identifiers have in BiGG, VMH, KEGG or MetaCyc, so a group may be only a fragment of its pathway.

Subsystems (reactions, genes):
- Reactions with no subsystem: 496, 0
- Transport: 158, 0
- Exchange and demand reactions: 139, 0
- Purine metabolism: 72, 0
- Fatty acid biosynthesis: 48, 0
- Pyrimidine metabolism: 45, 0
- Porphyrin and chlorophyll metabolism: 43, 0
- Cysteine and methionine metabolism: 26, 0
- Arginine and proline metabolism: 23, 0
- Galactose metabolism: 22, 0
- Pentose and glucuronate interconversions: 20, 0
- Glycolysis / Gluconeogenesis: 19, 0
- Metabolism of xenobiotics by cytochrome P450: 19, 0
- Phenylalanine, tyrosine and tryptophan biosynthesis: 18, 0
- Aminoacyl-tRNA biosynthesis: 18, 0
- Starch and sucrose metabolism: 17, 0
- Alanine, aspartate and glutamate metabolism: 17, 0
- Glycine, serine and threonine metabolism: 17, 0
- Nicotinate and nicotinamide metabolism: 16, 0
- Lysine biosynthesis: 16, 0
- Pentose phosphate pathway: 16, 0
- Terpenoid backbone biosynthesis: 16, 0
- One carbon pool by folate: 15, 0
- Amino sugar and nucleotide sugar metabolism: 14, 0
- Ubiquinone and other terpenoid-quinone biosynthesis: 14, 0
- Glycerophospholipid metabolism: 14, 0
- Pantothenate and CoA biosynthesis: 13, 0
- Valine, leucine and isoleucine biosynthesis: 13, 0
- Glycerolipid metabolism: 12, 0
- Drug metabolism - other enzymes: 12, 0
- Pyruvate metabolism: 11, 0
- Glyoxylate and dicarboxylate metabolism: 11, 0
- Folate biosynthesis: 11, 0
- Histidine metabolism: 10, 0
- Citrate cycle (TCA cycle): 9, 0
- Thiamine metabolism: 9, 0
- Peptidoglycan biosynthesis: 9, 0
- Glutathione metabolism: 8, 0
- Fructose and mannose metabolism: 8, 0
- Steroid hormone biosynthesis: 8, 0
- Selenocompound metabolism: 8, 0
- Methane metabolism: 7, 0
- Riboflavin metabolism: 7, 0
- Phenylalanine metabolism: 7, 0
- Streptomycin biosynthesis: 7, 0
- Propanoate metabolism: 7, 0
- Butanoate metabolism: 7, 0
- Sphingolipid metabolism: 6, 0
- Chloroalkane and chloroalkene degradation: 6, 0
- Biosynthesis of unsaturated fatty acids: 6, 0
- Nitrogen metabolism: 5, 0
- Sulfur metabolism: 5, 0
- Valine, leucine and isoleucine degradation: 5, 0
- Cyanoamino acid metabolism: 5, 0
- Aminobenzoate degradation: 4, 0
- Tryptophan metabolism: 4, 0
- Primary bile acid biosynthesis: 4, 0
- Vitamin B6 metabolism: 3, 0
- D-Glutamine and D-glutamate metabolism: 3, 0
- Lysine degradation: 3, 0
- Inositol phosphate metabolism: 3, 0
- Phosphonate and phosphinate metabolism: 3, 0
- Lipopolysaccharide biosynthesis: 3, 0
- Styrene degradation: 3, 0
- Nitrotoluene degradation: 3, 0
- Taurine and hypotaurine metabolism: 2, 0
- D-Alanine metabolism: 2, 0
- Synthesis and degradation of ketone bodies: 2, 0
- beta-Alanine metabolism: 2, 0
- Carbon fixation in photosynthetic organisms: 2, 0
- Biotin metabolism: 2, 0
- Fatty acid elongation: 2, 0
- Ascorbate and aldarate metabolism: 2, 0
- Caprolactam degradation: 2, 0
- Phenylpropanoid biosynthesis: 2, 0
- Limonene and pinene degradation: 2, 0
- Naphthalene degradation: 2, 0
- adenosylcobalamin biosynthesis II (aerobic): 2, 0
- Fatty Acid Degradation: 2, 0
- superpathway of fatty acid biosynthesis II (plant): 2, 0
- Retinol metabolism: 2, 0
- (aminomethyl)phosphonate degradation: 1, 0
- pyruvate fermentation to acetate and lactate I: 1, 0
- superoxide radicals degradation: 1, 0
- glucose and glucose-1-phosphate degradation: 1, 0
- superpathway of chorismate metabolism: 1, 0
- S-methyl-5-thio-alpha-D-ribose 1-phosphate degradation II: 1, 0
- succinoglycan biosynthesis: 1, 0
- D-arabinose degradation II: 1, 0
- sedoheptulose bisphosphate bypass: 1, 0
- L-lysine biosynthesis I: 1, 0
- glycocholate metabolism (bacteria): 1, 0
- Tropane, piperidine and pyridine alkaloid biosynthesis: 1, 0
- Benzoate degradation: 1, 0
- superpathway of seleno-compound metabolism: 1, 0
- D-Arginine and D-ornithine metabolism: 1, 0
- enterobacterial common antigen biosynthesis: 1, 0
- lactose degradation II: 1, 0
- Tyrosine metabolism: 1, 0
- galactitol degradation: 1, 0
- poly(ribitol phosphate) wall teichoic acid biosynthesis I (B. subtilis): 1, 0
- Biosynthesis of ansamycins: 1, 0
- glycine betaine biosynthesis IV (from glycine): 1, 0
- long-chain fatty acid activation: 1, 0
- N-Glycan biosynthesis: 1, 0
- S-adenosyl-L-methionine cycle I: 1, 0
- Ether lipid metabolism: 1, 0
- Glycosphingolipid biosynthesis - ganglio series: 1, 0
- Penicillin and cephalosporin biosynthesis: 1, 0
- UREA CYCLE: 1, 0
- vancomycin resistance I: 1, 0
- palmitate biosynthesis I (animals and fungi): 1, 0
- superpathway of branched chain amino acid biosynthesis: 1, 0
- superpathway of phospholipid biosynthesis I (bacteria): 1, 0
- Flavone and flavonol biosynthesis: 1, 0
- 1,5-anhydrofructose degradation: 1, 0
- Drug metabolism - cytochrome P450: 1, 0
- Fluorobenzoate degradation: 1, 0
- sulfide oxidation III (persulfide dioxygenase): 1, 0
- ketogluconate metabolism: 1, 0
- ATP biosynthesis: 1, 0
- L-leucine degradation I: 1, 0

Biomass reaction Biomass_Bacteria: 54.613 H2O + 59.98 ATP + 0.001787 NAD + 4.5e-05 NADH + 0.000335 NADPH + 0.000112 NADP + 0.000168 CoA + 0.01128 NH3 + 0.000223 FAD + 0.000223 Pyridoxal phosphate + 0.000223 S-Adenosyl-L-methionine + 0.000279 Acetyl-CoA + 0.2557 L-Glutamate + 0.000223 Heme + 0.003008 Mn2+ + 0.5953 Glycine + 0.003008 Zn2+ + 0.4991 L-Alanine + 0.2091 GTP + 0.3334 L-Lysine + 0.2342 L-Aspartate + 0.000223 GSH + 0.00376 Sulfate + 0.2874 L-Arginine + 0.1298 CTP + 0.2557 L-Glutamine + 0.2097 L-Serine + 0.000223 TPP + 0.003008 Cu2+ + 0.1493 L-Methionine + 0.1401 UTP + 0.004512 Ca2+ + 0.05523 L-Tryptophan + 0.18 L-Phenylalanine + 0.134 L-Tyrosine + 3.1e-05 Malonyl-CoA + 9.8e-05 Succinyl-CoA + 0.08899 L-Cysteine + 0.000223 Tetrahydrofolate + 0.004512 Cl- + 0.4378 L-Leucine + 0.02481 dATP + 0.03327 Putrescine + 0.0921 L-Histidine + 0.000223 5-10-Methylenetetrahydrofolate + 0.2148 L-Proline + 0.2342 L-Asparagine + 0.003008 Co2+ + 0.4119 L-Valine + 0.2465 L-Threonine + 0.000223 10-Formyltetrahydrofolate + 0.000223 Chorismate + 0.000223 Riboflavin + 0.02561 dGTP + 0.007519 Mg + 0.006744 Spermidine + 0.2823 L-Isoleucine + 0.000223 5-Methyltetrahydrofolate + 0.02561 dCTP + 0.02481 TTP + 0.000223 Siroheme + 5.5e-05 Bactoprenyl diphosphate + 0.006767 Fe2+ + 0.006767 fe3 + 0.001345 two linked disacharide tripeptide murein units (uncrosslinked, middle of chain) + 0.000605 two disacharide linked murein units, tripeptide crosslinked tetrapeptide (A2pm->D-ala) (middle of chain) + 0.005381 two linked disacharide tetrapeptide murein units (uncrosslinked, middle of chain) + 0.005448 two disacharide linked murein units, tetrapeptide corsslinked tetrapeptide (A2pm->D-ala) (middle of chain) + 0.000673 three disacharide linked murein units (tetrapeptide crosslinked tetrapeptide (A2pm->D-ala) & tetrapeptide corsslinked tetrapeptide (A2pm->D-ala)) (middle of chain) => 59.81 ADP + 58.8062 Phosphate + 0.7498 PPi + 59.81 H+ + Biomass